C4 photosynthetic carbon assimilation cycle, NADP-ME type in an organism or community that the file does not name
Subsystem of 4_gapfilling_aucome (AuReMe/MeneVal), a genome-scale metabolic model of an organism or community that the file does not name. It holds 4 reactions and 5 genes.

1. NADP-dependent malic enzyme
   (S)-malate + NADP+ ⇌ H+ + NADPH + oxaloacetate  (cytosol)
   Genes: c2988

2. NADP-dependent malic enzyme
   (S)-malate + NADP+ → pyruvate + CO2 + NADPH  (cytosol)
   Genes: c2988

3. Phosphoenolpyruvate carboxylase
   phosphoenolpyruvate + hydrogencarbonate → phosphate + oxaloacetate  (cytosol)
   Genes: c4915

4. Carbonic acid hydro-lyase
   hydrogencarbonate + H+ ⇌ CO2 + H2O  (cytosol)
   Genes: (c0044) or (c0155) or (c1664)